Pantothenate and CoA biosynthesis in an organism or community that the file does not name
Subsystem of Model Exported from COBRA Toolbox (emilpaulitz/PCM), a genome-scale metabolic model of an organism or community that the file does not name. It holds 13 reactions and 6 genes.

reaction | equation | compartment | EC | gene rule | PMID
R00904_EXP_1: 3-aminopropanal:NAD+ oxidoreductase | H2O, water + 3-Aminopropanal + NAD+ + 0.844693 prot_Q9S795 -> NADH + H+, proton + beta-Alanine | chloroplast | 1.2.1.19, 1.2.1.3, 1.2.1.5 | At1g74920 | -
R00905: 3-ureidopropanoate amidohydrolase | H2O, water + H+, proton + 3-Ureidopropionate + 0.447731 prot_standard -> beta-Alanine + CO2, carbon dioxide + Ammonia | chloroplast | 3.5.1.6 | - | -
R00978_REV: 5,6-Dihydrouracil:NADP+ oxidoreductase (reversible) | NADPH + H+, proton + Uracil + 8.13316 prot_Q9LVI9 -> NADP+ + 5,6-Dihydrouracil | chloroplast | 1.3.1.2 | At3g17810 | -
R00978: 5,6-Dihydrouracil:NADP+ oxidoreductase | NADP+ + 5,6-Dihydrouracil + 32.5326 prot_Q9LVI9 -> NADPH + H+, proton + Uracil | chloroplast | 1.3.1.2 | At3g17810 | -
R04439_REV: (R)-2,3-dihydroxy-3-methylbutanoate:NADP+ oxidoreductase (isomerizing) (reversible) | NADPH + H+, proton + 2-Acetolactate + 10.5379 prot_G00792 -> NADP+ + (R)-2,3-dihydroxy-3-methylbutanoate | chloroplast | 1.1.1.86 | ATShahdara_3G54120 | -
R04439: (R)-2,3-dihydroxy-3-methylbutanoate:NADP+ oxidoreductase (isomerizing) | NADP+ + (R)-2,3-dihydroxy-3-methylbutanoate + 3.27846 prot_G00792 -> NADPH + H+, proton + 2-Acetolactate | chloroplast | 1.1.1.86 | ATShahdara_3G54120 | -
R04441: (R)-2,3-Dihydroxy-3-methylbutanoate hydro-lyase | (R)-2,3-dihydroxy-3-methylbutanoate + 0.599089 prot_G00769 -> H2O, water + 3-Methyl-2-oxobutanoate | chloroplast | 4.2.1.9 | ATShahdara_3G33200 | -
R00904_EXP_2: 3-aminopropanal:NAD+ oxidoreductase | H2O, water + 3-Aminopropanal + NAD+ + 0.933783 prot_Q8W033 -> NADH + H+, proton + beta-Alanine | chloroplast | 1.2.1.19, 1.2.1.3, 1.2.1.5 | At4g34240 | -
R02269: 5,6-dihydrouracil amidohydrolase | H2O, water + 5,6-Dihydrouracil + 0.447731 prot_standard -> 3-Ureidopropionate | chloroplast | 3.5.2.2 | - | -
R02269_REV: 5,6-dihydrouracil amidohydrolase (reversible) | 3-Ureidopropionate + 0.447731 prot_standard -> H2O, water + 5,6-Dihydrouracil | chloroplast | 3.5.2.2 | - | -
R04441_REV: (R)-2,3-Dihydroxy-3-methylbutanoate hydro-lyase (reversible) | H2O, water + 3-Methyl-2-oxobutanoate + 0.599089 prot_G00769 -> (R)-2,3-dihydroxy-3-methylbutanoate | chloroplast | 4.2.1.9 | ATShahdara_3G33200 | -
R01214_REV: L-Valine:2-oxoglutarate aminotransferase (reversible) | Glutamate + 3-Methyl-2-oxobutanoate + 0.0598643 prot_G00752 -> alpha-Ketoglutarate, 2-Oxoglutarate + L-Valine | chloroplast | 2.6.1.42 | ATShahdara_3G45570 | -
R01214: L-Valine:2-oxoglutarate aminotransferase | alpha-Ketoglutarate, 2-Oxoglutarate + L-Valine + 0.0846861 prot_G00752 -> Glutamate + 3-Methyl-2-oxobutanoate | chloroplast | 2.6.1.42 | ATShahdara_3G45570 | -

Genes: At1g74920, At4g34240, At3g17810, ATShahdara_3G45570, ATShahdara_3G54120, ATShahdara_3G33200